Genome-scale metabolic model for hepatocytes, iHepatocytes2322 (SysBioChalmers/EnzymeConstrained_humanModels): Thiamine metabolism
Organism: an organism or community that the file does not name
7 reactions and 6 genes.

reaction | equation | compartment | EC | gene rule | PMID
HMR_8744 | H2O + thiamin-PP → Pi + thiamin-P | mitochondrion | - | - | -
HMR_4204 | ATP + thiamin → AMP + thiamin-PP | cytosol | 2.7.6.2 | TPK1 | -
HMR_4206 | ATP + thiamin-PP → ADP + thiamin-PPP | cytosol | 2.7.6.2 | TPK1 | -
HMR_4207 | H2O + thiamin-PPP → Pi + thiamin-PP | cytosol | 3.6.1.28 | THTPA | -
HMR_4208 | H2O + thiamin-PP → Pi + thiamin-P | cytosol | 3.6.1.15 | NTPCR | -
HMR_8748 | H2O + thiamin-P → Pi + thiamin | cytosol | - | - | -
HMR_8746 | pyruvate + thiamin-PP → 2-(alpha-hydroxyethyl)thiamine-diphosphate + CO2 | cytosol | 1.2.4.1 | PDHA1 or PDHA2 or PDHB | -